AGORA 1.03 Enterococcus casseliflavus ATCC 12755: Squalene and cholesterol synthesis
Organism: Enterococcus casseliflavus ATCC 12755
6 reactions and 9 genes.

1. Hydroxymethylglutaryl CoA reductase (ir)
   2 H+ + Hydroxymethylglutaryl-CoA + 2 NADH => CoA + (R)-mevalonate + 2 NAD+  (cytosol)
   Genes: g.3600.peg.1915

2. Mevalonate Kinase (ATP) Cytosol
   ATP + (R)-mevalonate => (R)-5-phosphonatomevalonate(3-) + ADP + H+  (cytosol)
   Genes: g.3600.peg.2745 or (g.3600.peg.164 or g.3600.peg.3343 or g.3600.peg.2969)

3. Phosphomevalonate Kinase, Cytosol
   (R)-5-phosphonatomevalonate(3-) + ATP => (R)-5-Diphosphomevalonate + ADP  (cytosol)
   Genes: g.3600.peg.2720

4. Diphosphomevalonate Decarboxylase, Cytosol
   (R)-5-Diphosphomevalonate + ATP => ADP + CO2 + Isopentenyl diphosphate + phosphate  (cytosol)
   Genes: g.3600.peg.2561

5. Isopentenyl-Diphosphate D-Isomerase, EC 5.3.3.2
   Isopentenyl diphosphate <=> Dimethylallyl diphosphate  (cytosol)
   Genes: g.3600.peg.2379

6. Hydroxymethylglutaryl CoA synthase, EC 2.3.3.10
   CoA + H+ + Hydroxymethylglutaryl-CoA <=> Acetoacetyl-CoA + Acetyl-CoA + H2O  (cytosol)
   Genes: g.3600.peg.1822

Genes: g.3600.peg.2561, g.3600.peg.1915, g.3600.peg.1822, g.3600.peg.2379, g.3600.peg.2745, g.3600.peg.164, g.3600.peg.3343, g.3600.peg.2969, g.3600.peg.2720